Treponema_bryantii_NK4A124_[TrebryNK4A124_FD]-draft (thh32/MiMiC2): L-dopa degradation II (bacterial)
Organism: Treponema bryantii NK4A124
7 reactions and 1 gene.

1. L-Tryptophan decarboxy-lyase, EC 4.1.1.28, 4.1.1.26, 4.1.1.27
   H+ + L-Tryptophan → CO2 + Tryptamine  (cytosol)
   Genes: scaffold00003_24979_26310

2. L-phenylalanine carboxy-lyase (phenylethylamine-forming), EC 4.1.1.28, 4.1.1.26, 4.1.1.27
   H+ + L-Phenylalanine → CO2 + Phenethylamine  (cytosol)
   Genes: scaffold00003_24979_26310

3. L-tyrosine carboxy-lyase (tyramine-forming), EC 4.1.1.28, 4.1.1.26, 4.1.1.27
   H+ + L-Tyrosine → CO2 + Tyramine  (cytosol)
   Genes: scaffold00003_24979_26310

4. L-histidine carboxy-lyase (histamine-forming), EC 4.1.1.28, 4.1.1.26, 4.1.1.27
   H+ + L-Histidine → CO2 + Histamine  (cytosol)
   Genes: scaffold00003_24979_26310

5. 3,4-Dihydroxy-L-phenylalanine carboxy-lyase, EC 4.1.1.28, 4.1.1.26, 4.1.1.27
   H+ + L-Dopa → CO2 + Dopamine  (cytosol)
   Genes: scaffold00003_24979_26310

6. 5-Hydroxy-L-tryptophan decarboxy-lyase, EC 4.1.1.28, 4.1.1.26, 4.1.1.27
   H+ + 5-Hydroxy-L-tryptophan → CO2 + Serotonin  (cytosol)
   Genes: scaffold00003_24979_26310

7. 5-Hydroxykynurenamine decarboxy-lyase, EC 4.1.1.28, 4.1.1.26, 4.1.1.27
   H+ + 5-Hydroxykynurenine → CO2 + 5-Hydroxykynurenamine  (cytosol)
   Genes: scaffold00003_24979_26310